One subsystem of GCA_900447045.1 (dienerlab/2026_strain_course), a genome-scale metabolic model of an organism or community that the file does not name: 7 reactions and 1 gene.

reaction | equation | compartment | EC | gene rule | PMID
Acetate:CoA ligase (AMP-forming) | ATP + CoA + Acetate => PPi + H+ + AMP + Acetyl-CoA | cytosol | 6.2.1.1 | - | -
ATP:acetate adenylyltransferase | ATP + Acetate => PPi + Acetyl adenylate | cytosol | 6.2.1.1 | - | -
acetyl adenylate:CoA acetyltransferase | CoA + Acetyl adenylate => H+ + AMP + Acetyl-CoA | cytosol | 6.2.1.1 | - | -
L-Leucine:2-oxoglutarate aminotransferase | 2-Oxoglutarate + L-Leucine <=> L-Glutamate + 4MOP | cytosol | 2.6.1.42 | UAWH01000016_1_113 | -
L-Valine:2-oxoglutarate aminotransferase | 2-Oxoglutarate + L-Valine <=> L-Glutamate + 3-Methyl-2-oxobutanoate | cytosol | 2.6.1.42 | UAWH01000016_1_113 | -
L-Isoleucine:2-oxoglutarate aminotransferase | 2-Oxoglutarate + L-Isoleucine <=> L-Glutamate + 3MOP | cytosol | 2.6.1.42 | UAWH01000016_1_113 | -
2-oxobutanoate:ferredoxin 2-oxidoreductase (CoA-propionylating) | CoA + 2-Oxobutyrate + 2 Oxidizedferredoxin => H+ + CO2 + Propionyl-CoA + 2 Reducedferredoxin | cytosol | 1.2.7.1 | - | -

Subsystem: L-isoleucine biosynthesis V